One subsystem of AGORA2 Myroides odoratimimus CIP 101113, a genome-scale metabolic model of Myroides odoratimimus CIP 101113, version 2.01: 3 reactions and 8 genes.
Reactions are grouped by the subsystem they have in other AGORA2 strains.

1. Acetoacetyl Coenzyme A:Acetate Coa-Transferase, EC 6.2.1.16
   Acetoacetate + ATP + Coenzyme A → Acetoacetyl-CoA + AMP + Diphosphate  (cytoplasm)
   Genes: HMPREF9715_RS00420 or ((HMPREF9715_RS00420 or HMPREF9715_RS07995 or HMPREF9715_RS06135) and unknown gene)

2. Acetate Coenzyme A Ligase (ADP-Forming), EC 6.2.1.13
   ATP + Coenzyme A + Propionate → ADP + hydrogenphosphate + Propanoyl-CoA  (cytoplasm)
   Genes: (HMPREF9715_RS10325 or HMPREF9715_RS13040) and unknown gene

3. Methylmalonyl-CoA mutase, EC 5.4.99.2
   Succinyl-CoA ⇌ (R)-methylmalonyl-CoA(5-)  (cytoplasm)
   Genes: HMPREF9715_RS04240 or HMPREF9715_RS04245 or HMPREF9715_RS08345

Genes: HMPREF9715_RS00420, HMPREF9715_RS07995, HMPREF9715_RS06135, HMPREF9715_RS10325, HMPREF9715_RS13040, HMPREF9715_RS04240, HMPREF9715_RS04245, HMPREF9715_RS08345

Subsystem: Propanoate metabolism